A KEGG organism pathway
Organism: Metamycoplasma faucium (Prokaryotes > Bacteria > Mycoplasmatota > Metamycoplasma)
Derived from the reference map by orthology, which does not show that the pathway is active here.
Only part of this genome's gene assignments is listed here.

## Reaction sequence 1 (genes listed for only part of it)
1) Glycerone phosphate <=> D-Glyceraldehyde 3-phosphate. Reaction R01015.
2) D-Glyceraldehyde 3-phosphate <=> 3-Phospho-D-glyceroyl phosphate. D-Glyceraldehyde 3-phosphate + Orthophosphate + NAD+ <=> 3-Phospho-D-glyceroyl phosphate + NADH + H+ (R01061, EC 1.2.1.12). Catalysed by glyceraldehyde 3-phosphate dehydrogenase (phosphorylating): gap (LQ356_00040).
3) 3-Phospho-D-glyceroyl phosphate <=> 3-Phospho-D-glycerate. ATP + 3-Phospho-D-glycerate <=> ADP + 3-Phospho-D-glyceroyl phosphate (R01512, EC 2.7.2.3). Catalysed by phosphoglycerate kinase: LQ356_02225.
4) 3-Phospho-D-glycerate <=> 2-Phospho-D-glycerate. 2-Phospho-D-glycerate <=> 3-Phospho-D-glycerate (R01518, EC 5.4.2.12). Catalysed by 2,3-bisphosphoglycerate-independent phosphoglycerate mutase: gpmI (LQ356_02940).
5) 2-Phospho-D-glycerate <=> Phosphoenolpyruvate. 2-Phospho-D-glycerate <=> Phosphoenolpyruvate + H2O (R00658, EC 4.2.1.11). Catalysed by enolase 1/2/3: eno (LQ356_01600).
6) Phosphoenolpyruvate => Pyruvate. ATP + Pyruvate <=> ADP + Phosphoenolpyruvate (R00200, EC 2.7.1.40). Catalysed by pyruvate kinase: pyk (LQ356_01055).

## Further reactions
  L-Methionine => S-Adenosyl-L-methionine. Orthophosphate + Diphosphate + S-Adenosyl-L-methionine <=> ATP + L-Methionine + H2O (R00177, EC 2.5.1.6). Catalysed by S-adenosylmethionine synthetase: metK (LQ356_03250).
  Carbamoyl phosphate + L-Ornithine => L-Citrulline. Carbamoyl phosphate + L-Ornithine <=> Orthophosphate + L-Citrulline (R01398, EC 2.1.3.3). Catalysed by ornithine carbamoyltransferase: argF (LQ356_01090).
  D-Xylulose 5-phosphate <=> D-Ribulose 5-phosphate. D-Ribulose 5-phosphate <=> D-Xylulose 5-phosphate (R01529, EC 5.1.3.1). Catalysed by ribulose-phosphate 3-epimerase: LQ356_00345.
  Glycine <=> L-Serine. 5,10-Methylenetetrahydrofolate + Glycine + H2O <=> Tetrahydrofolate + L-Serine (R00945, EC 2.1.2.1). Catalysed by glycine hydroxymethyltransferase: LQ356_00435.

Name of this pathway: Biosynthesis of amino acids - Metamycoplasma faucium
KEGG pathway mfau01230
Class: Pathway map

## Modules complete in this genome
  Glycolysis, core module involving three-carbon compounds (M00002)
